BOFsensitivity_HTf1 (jdtibochab/sensitivityAnalysis): Histidine metabolism
Organism: an organism or community that the file does not name
21 reactions and 12 genes.

1. 1-(5-phospho-D-ribosyl)-ATP:diphosphate phospho-alpha-D-ribosyl-transferase (ADPART), EC 2.4.2.17
   ATP + 5-Phospho-alpha-D-ribose 1-diphosphate => Diphosphate + 1-(5-Phosphoribosyl)-ATP  (cytoplasm)
   Note: Subcellular localization prediction methods determined that the reaction most likely takes place in the cytoplasm. High gene homology with C. subellipsoidea C-169 was determined. Reaction from C. reinhardtii.

2. phosphoribosyl-ATP diphosphatase, cytosol (PRADP), EC 3.6.1.31
   H2O + 1-(5-Phosphoribosyl)-ATP => H+ + Diphosphate + 1-(5-Phosphoribosyl)-AMP  (cytoplasm)
   Genes: maker_Scaffold_81-snap-gene-0.157

3. phosphoribosyl-AMP cyclohydrolase, cytosol (PRACH), EC 3.5.4.19
   H2O + 1-(5-Phosphoribosyl)-AMP => 1-(5-Phosphoribosyl)-5-[(5-phosphoribosylamino)methylideneamino]imidazole-4-carboxamide  (cytoplasm)
   Genes: maker_Scaffold_81-snap-gene-0.157

4. 1-(5-phosphoribosyl)-5-[(5-phosphoribosylamino)methylideneamino]imidazole-4-carboxamide isomerase, cytosol (PRICI), EC 5.3.1.16
   1-(5-Phosphoribosyl)-5-[(5-phosphoribosylamino)methylideneamino]imidazole-4-carboxamide => 5-[(5-phospho-1-deoxyribulos-1-ylamino)methylideneamino]-1-(5-phosphoribosyl)imidazole-4-carboxamide  (cytoplasm)
   Genes: (maker_Scaffold_215-augustus-gene-0.76) or (maker_Scaffold_784-snap-gene-0.37)

5. imizadole glycerol phosphate synthase, cytosol (IMGPS), EC 2.4.2.-
   L-Glutamine + 5-[(5-phospho-1-deoxyribulos-1-ylamino)methylideneamino]-1-(5-phosphoribosyl)imidazole-4-carboxamide => 5-Amino-1-(5-Phospho-D-ribosyl)imidazole-4-carboxamide + D-erythro-1-(Imidazol-4-yl)glycerol 3-phosphate + L-Glutamate + H+  (cytoplasm)
   Genes: maker_Scaffold_215-augustus-gene-0.76

6. imidazoleglycerol-phosphate dehydratase, cytosol (IGPD), EC 4.2.1.19
   D-erythro-1-(Imidazol-4-yl)glycerol 3-phosphate => H2O + 3-(Imidazol-4-yl)-2-oxopropyl phosphate  (cytoplasm)
   Genes: maker_Scaffold_693-augustus-gene-0.104
   Note: Subcellular localization prediction methods determined that the reaction most likely takes place in the cytoplasm. High gene homology with C. subellipsoidea C-169 was determined. Reaction from C. reinhardtii.

7. 5-Amino-2-oxopentanoate:2-oxoglutarate aminotransferase, cytosol (AOOA), EC 2.6.1.9
   2-Oxoglutarate + L-Histidinol phosphate <=> L-Glutamate + 3-(Imidazol-4-yl)-2-oxopropyl phosphate  (cytoplasm)
   Genes: maker_Scaffold_855-augustus-gene-0.28

8. 5-Amino-2-oxopentanoate:2-oxoglutarate aminotransferase, chloroplast (AOOAh), EC 2.6.1.9
   2-Oxoglutarate + L-Histidinol phosphate <=> L-Glutamate + 3-(Imidazol-4-yl)-2-oxopropyl phosphate  (chloroplast)
   Genes: maker_Scaffold_855-augustus-gene-0.28

9. histidinol-phosphatase, cytosol (HP), EC 3.1.3.15
   H+ + H2O + L-Histidinol phosphate => L-Histidinol + Phosphate  (cytoplasm)
   Genes: genemark_Scaffold_688-abinit-gene-0.21
   Note: Subcellular localization prediction methods determined that the reaction most likely takes place in the cytoplasm. High gene homology with C. variabilis was determined. Reaction from C. reinhardtii.

10. histidinol dehydrogenase, cytosol (HDH), EC 1.1.1.23
   H2O + L-Histidinol + 2 NAD+ => 4 H+ + L-Histidine + 2 NADH  (cytoplasm)
   Genes: maker_Scaffold_536-augustus-gene-0.37

11. histidine decarboxylase (HDC), EC 4.1.1.22
   2 H+ + L-Histidine => CO2 + Histamine  (cytoplasm)
   Genes: maker_Scaffold_859-augustus-gene-0.55

12. amine oxidase (AO), EC 1.4.3.22
   H2O + Histamine + O2 => H+ + Hydrogen peroxide + Imidazole-4-acetaldehyde + Ammonium  (cytoplasm)
   Genes: maker_Scaffold_243-augustus-gene-0.221
   Note: Subcellular localization prediction methods determined that the reaction most likely takes place in the cytoplasm. High gene homology with C. variabilis was determined. Reaction from C. reinhardtii.

13. aldehyde dehydrogenase (NAD+), Imidazole-4-acetate forming (ALDH(im4ac)), EC 1.2.1.3
   H2O + Imidazole-4-acetaldehyde + NAD+ => 2 H+ + Imidazole-4-acetate + NADH  (cytoplasm)
   Genes: (genemark_Scaffold_1312-abinit-gene-0.9) or (maker_Scaffold_609-augustus-gene-0.65)

14. histidine---tRNA ligase (HISTL), EC 6.1.1.21
   ATP + L-Histidine + tRNA(His) => AMP + L-Histidyl-tRNA(His) + Diphosphate  (cytoplasm)
   Genes: maker_Scaffold_688-augustus-gene-0.101
   Note: Subcellular localization prediction methods determined that the reaction most likely takes place in the cytoplasm. High gene homology with C. variabilis was determined. Reaction from C. reinhardtii.

15. histidinol-phosphatase, chloroplast (HPh), EC 3.1.3.15
   H2O + L-Histidinol phosphate => L-Histidinol + Phosphate  (chloroplast)
   Genes: genemark_Scaffold_688-abinit-gene-0.21
   Note: Subcellular localization prediction methods determined that the reaction most likely takes place in the cytoplasm. High gene homology with C. variabilis was determined. Reaction from C. reinhardtii.

16. histidinol dehydrogenase, chloroplast (HDHh), EC 1.1.1.23
   H2O + L-Histidinol + 2 NAD+ => 3 H+ + L-Histidine + 2 NADH  (chloroplast)
   Genes: maker_Scaffold_536-augustus-gene-0.37

17. phosphoribosyl-ATP diphosphatase, chloroplast (PRADPh), EC 3.6.1.31
   H2O + 1-(5-Phosphoribosyl)-ATP => 4 H+ + Diphosphate + 1-(5-Phosphoribosyl)-AMP  (chloroplast)
   Genes: maker_Scaffold_81-snap-gene-0.157

18. phosphoribosyl-AMP cyclohydrolase, chloroplast (PRACHh), EC 3.5.4.19
   H2O + 1-(5-Phosphoribosyl)-AMP => 1-(5-Phosphoribosyl)-5-[(5-phosphoribosylamino)methylideneamino]imidazole-4-carboxamide  (chloroplast)
   Genes: maker_Scaffold_81-snap-gene-0.157

19. 1-(5-phosphoribosyl)-5-[(5-phosphoribosylamino)methylideneamino]imidazole-4-carboxamide isomerase, chloroplast (PRICIh), EC 5.3.1.16
   1-(5-Phosphoribosyl)-5-[(5-phosphoribosylamino)methylideneamino]imidazole-4-carboxamide => 5-[(5-phospho-1-deoxyribulos-1-ylamino)methylideneamino]-1-(5-phosphoribosyl)imidazole-4-carboxamide  (chloroplast)
   Genes: (maker_Scaffold_215-augustus-gene-0.76) or (maker_Scaffold_784-snap-gene-0.37)

20. imizadole glycerol phosphate synthase, chloroplast (IMGPSh), EC 2.4.2.-
   L-Glutamine + 5-[(5-phospho-1-deoxyribulos-1-ylamino)methylideneamino]-1-(5-phosphoribosyl)imidazole-4-carboxamide => 5-Amino-1-(5-Phospho-D-ribosyl)imidazole-4-carboxamide + D-erythro-1-(Imidazol-4-yl)glycerol 3-phosphate + L-Glutamate + H+  (chloroplast)
   Genes: maker_Scaffold_215-augustus-gene-0.76

21. imidazoleglycerol-phosphate dehydratase, chloroplast (IGPDh), EC 4.2.1.19
   D-erythro-1-(Imidazol-4-yl)glycerol 3-phosphate => H2O + 3-(Imidazol-4-yl)-2-oxopropyl phosphate  (chloroplast)
   Genes: maker_Scaffold_693-augustus-gene-0.104
   Note: Subcellular localization prediction methods determined that the reaction most likely takes place in the cytoplasm. High gene homology with C. subellipsoidea C-169 was determined. Reaction from C. reinhardtii.